46867.0 (lanl/friendlyNets): Thiamine metabolism
Organism: Clostridium chauvoei
8 reactions and 6 genes.
The model file names no subsystems; reactions are grouped by the subsystem or pathway that their identifiers have in BiGG, VMH, KEGG or MetaCyc, so a group may be only a fragment of its pathway.

reaction | equation | compartment | EC | gene rule | PMID
rxn00440_c0: ATP:thiamine diphosphotransferase | Thiamin + ATP => TPP + AMP + H+ | cytosol | 2.7.6.2 | BTM20_RS06605 | -
rxn01537_c0: Thiamin hydrolase | H2O + Thiamin => 4-Methyl-5--2-hydroxyethyl-thiazole + H+ + Toxopyrimidine | cytosol | 3.5.99.2 | tenA | -
rxn02484_c0: ATP:4-amino-5-hydroxymethyl-2-methylpyrimidine 5-phosphotransferase | Toxopyrimidine + ATP => 4-Amino-5-phosphomethyl-2-methylpyrimidine + ADP + H+ | cytosol | 2.7.1.49 | thiD | -
rxn03108_c0: ATP:4-amino-2-methyl-5-phosphomethylpyrimidine phosphotransferase | ATP + H+ + 4-Amino-5-phosphomethyl-2-methylpyrimidine => ADP + 4-Amino-2-methyl-5-diphosphomethylpyrimidine | cytosol | 2.7.4.7 | thiD | -
rxn02305_c0: 2-methyl-4-amino-5-hydroxymethylpyrimidine-diphosphate:4-methyl-5-(2-phosphoethyl)-thiazole 2-methyl-4-aminopyridine-5-methenyltransferase | 4-Methyl-5--2-phosphoethyl-thiazole + 4-Amino-2-methyl-5-diphosphomethylpyrimidine => Thiamine phosphate + PPi | cytosol | 2.5.1.3 | thiE | -
rxn23042_c0: thiamine-phosphate diphosphorylase | 2-(2-Carboxy-4-methylthiazol-5-yl)ethyl phosphate + 2 H+ + 4-Amino-2-methyl-5-diphosphomethylpyrimidine => CO2 + PPi + Thiamine phosphate | cytosol | 2.5.1.3 | thiE | -
rxn03075_c0: ATP:4-methyl-5-(2-hydroxyethyl)-thiazole 2-phosphotransferase | ATP + 4-Methyl-5--2-hydroxyethyl-thiazole => ADP + H+ + 4-Methyl-5--2-phosphoethyl-thiazole | cytosol | 2.7.1.50 | thiM | -
rxn03909_c0: 1-Deoxy-D-xylulose-5-phosphate pyruvate-lyase (carboxylating) | Pyruvate + H+ + Glyceraldehyde3-phosphate => CO2 + 1-deoxy-D-xylulose5-phosphate | cytosol | 2.2.1.7 | dxs | -